One subsystem of Path2Models BMID000000141619, a genome-scale metabolic model of Amycolicicoccus subflavus (strain DSM 45089 / DQS3-9A1): 16 reactions and 27 genes.
The model assigns no subsystems; reactions are grouped by the KEGG pathway of their KEGG reaction, so a group may be only a fragment of its pathway. Arrows are two-way because the pipeline did not curate directions.

reaction | equation | compartment | EC | gene rule | PMID
ATP:L-aspartate 4-phosphotransferase | ATP + L-aspartate(1-) ⇌ 4-phosphonato-L-aspartic acid(2-) + ADP | intracellular | 2.7.2.4 | AS9A_0234 or MetaCyc_GH9R_242_MONOMER | -
L-Aspartate-4-semialdehyde:NADP+ oxidoreductase (phosphorylating) | H(+) + 4-phosphonato-L-aspartic acid(2-) + NADPH ⇌ L-aspartate 4-semialdehyde + NADP(+) + phosphate | intracellular | 1.2.1.11 | AS9A_0235 or MetaCyc_GH9R_243_MONOMER | -
L-Homoserine:NAD+ oxidoreductase | H(+) + NADH(2-) + L-aspartate 4-semialdehyde ⇌ L-homoserine zwitterion + NAD(+) | intracellular | 1.1.1.3 | AS9A_3271 | -
L-homoserine:NADP+ oxidoreductase | H(+) + L-aspartate 4-semialdehyde + NADPH ⇌ L-homoserine zwitterion + NADP(+) | intracellular | 1.1.1.3 | AS9A_3271 or MetaCyc_GH9R_3306_MONOMER | -
2,3,4,5-Tetrahydrodipicolinate:NADP+ oxidoreductase | H(+) + NADPH + (S)-2,3-dihydrodipicolinate ⇌ (S)-2,3,4,5-tetrahydrodipicolinate(2-) + NADP(+) | intracellular | 1.3.1.26 | AS9A_1641 | -
2,3,4,5-Tetrahydrodipicolinate:NAD+ oxidoreductase | H(+) + NADH(2-) + (S)-2,3-dihydrodipicolinate ⇌ (S)-2,3,4,5-tetrahydrodipicolinate(2-) + NAD(+) | intracellular | 1.3.1.26 | AS9A_1641 | -
Succinyl-CoA:2,3,4,5-tetrahydropyridine-2,6-dicarboxylate N-succinyltransferase | H2O + (S)-2,3,4,5-tetrahydrodipicolinate(2-) + succinyl-CoA(5-) ⇌ CoA + L-2-succinylamino-6-oxoheptanedioate(3-) | intracellular | 2.3.1.117 | AS9A_3360 | -
N-Succinyl-L-2,6-diaminoheptanedioate:2-oxoglutarate amino-transferase | L-2-succinylamino-6-oxoheptanedioate(3-) + L-glutamate ⇌ N-(3-carboxylatopropionyl)-LL-2,6-diaminopimelate(2-) + 2-oxoglutarate | intracellular | 2.6.1.17 | AS9A_0797 or MetaCyc_GH9R_3399_MONOMER | -
N-Succinyl-LL-2,6-diaminoheptanedioate amidohydrolase | succinate(2-) + (2S,6S)-2,6-diaminopimelic acid dizwitterion ⇌ N-(3-carboxylatopropionyl)-LL-2,6-diaminopimelate(2-) + H2O | intracellular | 3.5.1.18 | AS9A_3359 or MetaCyc_GH9R_3394_MONOMER | -
R04336 | H(+) + H2O + (S)-2,3,4,5-tetrahydrodipicolinate(2-) ⇌ (S)-2-amino-6-oxopimelate | intracellular | 3.5.99.- | - | -
L-aspartate-4-semialdehyde hydro-lyase [adding pyruvate and cyclizing; (2S,4S)-4-hydroxy-2,3,4,5-tetrahydrodipicolinate-forming] | pyruvate + L-aspartate 4-semialdehyde ⇌ H(+) + H2O + (4S)-4-hydroxy-2,3,4,5-tetrahydro-(2S)-dipicolinate | intracellular | 4.3.3.-, 4.3.3.7 | AS9A_1647 or MetaCyc_GH9R_1675_MONOMER | -
UDP-N-acetylmuramoyl-L-alanyl-D-glutamyl-meso-2,6-diaminoheptanedioate:D-alanyl-D-alanine ligase(ADP-forming) | H(+) + UDP-N-acetylmuramoyl-L-alanyl-D-glutamyl-6-carboxy-L-lysyl-D-alanyl-D-alanine + ADP + phosphate ⇌ UDP-N-acetylmuramoyl-L-alanyl-D-gamma-glutamyl-meso-2,6-diaminoheptanedioate(4-) + ATP + D-alanyl-D-alanine | intracellular | 6.3.2.10, 6.3.2.15 | AS9A_1323 or MetaCyc_GH9R_1348_MONOMER | -
UDP-N-acetylmuramoyl-L-alanyl-D-glutamate:(L)-meso-2,6-diaminoheptanedioate gamma-ligase (ADP-forming) | H(+) + UDP-N-acetylmuramoyl-L-alanyl-D-gamma-glutamyl-meso-2,6-diaminoheptanedioate(4-) + ADP + phosphate ⇌ ATP + meso-2,6-diaminopimelic acid dizwitterion + UDP-N-acetylmuramoyl-L-alanyl-D-glutamate(4-) | intracellular | 6.3.2.13 | AS9A_1322 or MetaCyc_GH9R_1347_MONOMER | -
LL-2,6-Diaminoheptanedioate 2-epimerase | (2S,6S)-2,6-diaminopimelic acid dizwitterion ⇌ meso-2,6-diaminopimelic acid dizwitterion | intracellular | 5.1.1.7 | AS9A_1724 or MetaCyc_GH9R_1752_MONOMER | -
meso-2,6-diaminoheptanedioate carboxy-lyase (L-lysine-forming) | H(+) + meso-2,6-diaminopimelic acid dizwitterion ⇌ CO(2) + L-lysinium(1+) | intracellular | 4.1.1.20 | AS9A_1108 or AS9A_3272 or AS9A_4163 or MetaCyc_GH9R_3307_MONOMER or MetaCyc_GH9R_4202_MONOMER | -
2-Hydroxybutane-1,2,4-tricarboxylate hydro-lyase | H2O + but-1-ene-1,2,4-tricarboxylate ⇌ (2R)-homocitrate | intracellular | 4.2.1.114, 4.2.1.36, 4.2.1.79 | AS9A_1914 or AS9A_4500 | -

Genes: AS9A_0234, MetaCyc_GH9R_242_MONOMER, AS9A_0235, MetaCyc_GH9R_243_MONOMER, AS9A_3271, MetaCyc_GH9R_3306_MONOMER, AS9A_1323, MetaCyc_GH9R_1348_MONOMER, AS9A_1647, MetaCyc_GH9R_1675_MONOMER, AS9A_1641, AS9A_3360, AS9A_0797, MetaCyc_GH9R_3399_MONOMER, AS9A_3359, MetaCyc_GH9R_3394_MONOMER, AS9A_1724, MetaCyc_GH9R_1752_MONOMER, AS9A_1108, AS9A_3272, AS9A_4163, MetaCyc_GH9R_3307_MONOMER, MetaCyc_GH9R_4202_MONOMER, AS9A_1322, MetaCyc_GH9R_1347_MONOMER, AS9A_1914, AS9A_4500

Subsystem: Lysine biosynthesis